Path2Models BMID000000142154: Starch and sucrose metabolism
Organism: Chlamydia trachomatis L2b/Canada1
9 reactions and 10 genes.
The model assigns no subsystems; reactions are grouped by the KEGG pathway of their KEGG reaction, so a group may be only a fragment of its pathway. Arrows are two-way because the pipeline did not curate directions.

1. alpha-D-Glucose 6-phosphate ketol-isomerase (MNXR35757_i), EC 5.3.1.9
   beta-D-fructofuranose 6-phosphate(2-) <-> alpha-D-glucose 6-phosphate(2-)  (intracellular)
   Genes: L2BCAN1_00393 or MetaCyc_GJU4_399_MONOMER

2. alpha-D-Glucose 1-phosphate 1,6-phosphomutase (MNXR34277_i), EC 5.4.2.10, 5.4.2.2, 5.4.2.5, 5.4.2.6, 5.4.2.8
   alpha-D-glucose 6-phosphate(2-) <-> alpha-D-glucose 1-phosphate(2-)  (intracellular)
   Genes: MetaCyc_GJU4_309_MONOMER

3. ATP:alpha-D-glucose-1-phosphate adenylyltransferase (MNXR33815_i), EC 2.7.7.27
   H(+) + ATP + alpha-D-glucose 1-phosphate(2-) <-> diphosphate(3-) + ADP-D-glucose  (intracellular)
   Genes: L2BCAN1_00514 or MetaCyc_GJU4_519_MONOMER

4. ADP-glucose:1,4-alpha-D-glucan 4-alpha-D-glucosyltransferase (MNXR59368_i), EC 2.4.1.21
   linear maltodextrin + ADP <-> ADP-D-glucose + linear maltodextrin  (intracellular)
   Genes: L2BCAN1_00847

5. 1,4-alpha-D-Glucan:1,4-alpha-D-glucan 6-alpha-D-(1,4-alpha-D-glucano)-transferase (MNXR59322_i), EC 2.4.1.18
   linear maltodextrin <-> starch  (intracellular)
   Genes: L2BCAN1_00930

6. 1,4-alpha-D-Glucan:orthophosphate alpha-D-glucosyltransferase (MNXR59323_i), EC 2.4.1.1
   linear maltodextrin + alpha-D-glucose 1-phosphate(2-) <-> starch + phosphate  (intracellular)
   Genes: L2BCAN1_00255

7. R09995 (MNXR61295_i)
   alpha,alpha-trehalose <-> starch  (intracellular)
   Genes: L2BCAN1_00044

8. 1,4-alpha-D-Glucan:1,4-alpha-D-glucan 4-alpha-D-glycosyltransferase (MNXR59801_i), EC 2.4.1.25
   maltose <-> D-glucopyranose + linear maltodextrin  (intracellular)
   Genes: L2BCAN1_00090

9. maltose glucohydrolase (MNXR14508_i), EC 3.2.1.20
   maltose + H2O <-> 2 alpha-D-glucose  (intracellular)
   Genes: L2BCAN1_00090